One subsystem of agita_genomic (mishakula-group/Dechloromonas_agitata_GSM), a genome-scale metabolic model of an organism or community that the file does not name: 3 reactions and 9 genes.

1. ATP phosphohydrolase, EC 7.1.2.2, 3.6.3.14
   H2O-c0 + ATP-c0 -> Phosphate-c0 + H+-c0 + ADP-c0  (cytosol)
   Genes: (NZ_KI912532_1_1004629_1003229 and NZ_KI912532_1_1007083_1005554) or NZ_KI912532_1_1418424_1419413 or NZ_KI912532_1_297616_298392 or NZ_KI912532_1_2990090_2991106 or NZ_KI912532_1_694196_692751

2. ABC-type manganese permease complex, EC 3.6.3.35, 3.A.1.15.-, 7.2.2.c
   H2O-c0 [cytosol] + ATP-c0 [cytosol] + Mn2+-e0 [extracellular] -> Phosphate-c0 [cytosol] + H+-c0 [cytosol] + ADP-c0 [cytosol] + Mn2+-c0 [cytosol]
   Genes: NZ_KI912532_1_2659738_2662398 or NZ_KI912532_1_2990090_2991106 or NZ_KI912532_1_953431_950873

3. ATP phosphohydrolase (molybdate-importing), EC 7.3.2.5, 3.6.3.29, 3.6.3.35
   H2O-c0 [cytosol] + ATP-c0 [cytosol] + Molybdate-e0 [extracellular] -> Phosphate-c0 [cytosol] + H+-c0 [cytosol] + ADP-c0 [cytosol] + Molybdate-c0 [cytosol]
   Genes: NZ_KI912532_1_1418403_1419461 or NZ_KI912532_1_2990090_2991106

Genes: NZ_KI912532_1_1004629_1003229, NZ_KI912532_1_1007083_1005554, NZ_KI912532_1_1418424_1419413, NZ_KI912532_1_297616_298392, NZ_KI912532_1_2990090_2991106, NZ_KI912532_1_694196_692751, NZ_KI912532_1_2659738_2662398, NZ_KI912532_1_953431_950873, NZ_KI912532_1_1418403_1419461

Subsystem: molybdenum cofactor biosynthesis